Pathway: RNA degradation - Candidatus Carsonella ruddii PC
KEGG pathway crv03018
Organism: Candidatus Carsonella ruddii PC (Prokaryotes > Bacteria > other Gammaproteobacteria > Carsonella)
Genes are placed on KEGG's reference pathway by orthology. The organism may not use every step.
Class: Genetic Information Processing > Folding, sorting and degradation

[Genes]
dnaK (A357_074): molecular chaperone DnaK [K04043]
groEL (A357_057): chaperonin GroEL [K04077; EC 5.6.1.7]
